# De Novo Triacylglycerol Biosynthesis TG(14:0/20:3(8Z,11Z,14Z)/20:3(5Z,8Z,11Z)) (SMP0159119, PW160788)

Organism: Bos taurus
Category: Metabolite Pathway / Metabolic
Propagated by homology from SMP0032485

## Description
A triglyceride (TG, triacylglycerol, TAG, or triacylglyceride) is an ester derived from glycerol and three fatty acids. Triglycerides are the main constituents of body fat in humans and other animals, as well as vegetable fat. They are also present in the blood to enable the bidirectional transference of adipose fat and blood glucose from the liver, and are a major component of human skin oils. (Wikipedia) De novo biosynthesis of triglycerides is also known as the phosphatidic acid pathway, and it is mainly associated with the liver and adipose tissue. All membrane-localized enzymes are coloured dark green in the image. First, dihydroxyacetone phosphate (or glycerone phosphate) from glycolysis is used by the cytosolic enzyme glycerol-3-phosphate dehydrogenase [NAD(+)] to synthesize sn-glycerol 3-phosphate. Second, the mitochondrial outer membrane enzyme glycerol-3-phosphate acyltransferase esterifies an acyl-group to the sn-1 position of sn-glycerol 3-phosphate to form 1-acyl-sn-glycerol 3-phosphate (lysophosphatidic acid or LPA). The next three steps are localized to the endoplasmic reticulum membrane. The enzyme 1-acyl-sn-glycerol-3-phosphate acyltransferase converts LPA into phosphatidic acid (1,2-diacyl-sn-glycerol 3-phosphate) by esterifying an acyl-group to the sn-2 position of the glycerol backbone. Next, magnesium-dependent phosphatidate phosphatase catalyzes the conversion of phosphatidic acid into diacylglycerol. Last, the enzyme diacylglycerol O-acyltransferase synthesizes triacylglycerol from diacylglycerol and a fatty acyl-CoA.

## Reactions among these elements
1. Dihydroxyacetone phosphate + NADH => Glycerol 3-phosphate + NAD; enzyme: Glycerol-3-phosphate dehydrogenase [NAD(+)], cytoplasmic (GPD1)
2. Tetradecanoyl-CoA  + Glycerol 3-phosphate => Coenzyme A + LysoPA(14:0/0:0); enzyme: Glycerol-3-phosphate acyltransferase (GNPAT), glycerol-3-phosphate acyltransferase
3. LysoPA(14:0/0:0) + Dihomo-γ-Linolenoyl-CoA => Coenzyme A + PA(14:0/20:3(8Z,11Z,14Z)); enzyme: 1-Acyl-sn-glycerol-3-phosphate acyltransferase (AGPAT1)
4. PA(14:0/20:3(8Z,11Z,14Z)) + Water => DG(14:0/20:3(8Z,11Z,14Z)/0:0) + Phosphate; enzyme: Phosphatidate phosphatase
5. DG(14:0/20:3(8Z,11Z,14Z)/0:0) + Meadoyl-CoA => TG(14:0/20:3(8Z,11Z,14Z)/20:3(5Z,8Z,11Z)) + Coenzyme A; enzyme: Diacylglycerol O-acyltransferase

## Proteins
Glycerol-3-phosphate dehydrogenase [NAD(+)], cytoplasmic (GPD1, Q5EA88)

## Metabolites
Coenzyme A; DG(14:0/20:3(8Z,11Z,14Z)/0:0); Dihomo-γ-Linolenoyl-CoA; Dihydroxyacetone phosphate; Glycerol 3-phosphate; Hydrogen Ion; LysoPA(14:0/0:0); Meadoyl-CoA; NAD; NADH; PA(14:0/20:3(8Z,11Z,14Z)); Phosphate; Tetradecanoyl-CoA ; TG(14:0/20:3(8Z,11Z,14Z)/20:3(5Z,8Z,11Z)); Water

## References
PMID 16305752, PMID 16276094, PMID 11860120, PMID 19393038, PMID 11827942, PMID 12077321